De Novo Triacylglycerol Biosynthesis TG(22:0/i-14:0/i-22:0) (SMP0110019, PW111062)

Organism: Bos taurus
Category: Metabolic
Propagated by homology from PW037466

Description
A triglyceride (TG, triacylglycerol, TAG, or triacylglyceride) is an ester derived from glycerol and three fatty acids. Triglycerides are the main constituents of body fat in humans and other animals, as well as vegetable fat. They are also present in the blood to enable the bidirectional transference of adipose fat and blood glucose from the liver, and are a major component of human skin oils (Wikipedia). De novo biosynthesis of triglycerides is also known as the phosphatidic acid pathway, and it is mainly associated with the liver and adipose tissue. All membrane-localized enzymes are coloured dark green in the image. First, dihydroxyacetone phosphate (or glycerone phosphate) from glycolysis is used by the cytosolic enzyme glycerol-3-phosphate dehydrogenase [NAD(+)] to synthesize sn-glycerol 3-phosphate. Second, the mitochondrial outer membrane enzyme glycerol-3-phosphate acyltransferase esterifies an acyl-group to the sn-1 position of sn-glycerol 3-phosphate to form 1-acyl-sn-glycerol 3-phosphate (lysophosphatidic acid or LPA). The next three steps are localized to the endoplasmic reticulum membrane. The enzyme 1-acyl-sn-glycerol-3-phosphate acyltransferase converts LPA into phosphatidic acid (1,2-diacyl-sn-glycerol 3-phosphate) by esterifying an acyl-group to the sn-2 position of the glycerol backbone. Next, magnesium-dependent phosphatidate phosphatase catalyzes the conversion of phosphatidic acid into diacylglycerol. Last, the enzyme diacylglycerol O-acyltransferase synthesizes triacylglycerol from diacylglycerol and a fatty acyl-CoA.

Reactions
1. NADH + Dihydroxyacetone phosphate + Hydrogen Ion => NAD + Glycerol 3-phosphate; enzyme: Glycerol-3-phosphate dehydrogenase [NAD(+)], cytoplasmic (GPD1)
2. Docosanoyl-CoA + Glycerol 3-phosphate => Coenzyme A + LPA(22:0/0:0); enzyme: Dihydroxyacetone phosphate acyltransferase (GNPAT)
3. Transport: LPA(22:0/0:0) [Mitochondrial Outer Membrane] => LPA(22:0/0:0) [Endoplasmic Reticulum Membrane]
4. Isotetradecanoyl-CoA + LPA(22:0/0:0) => Coenzyme A + PA(22:0/i-14:0); enzyme: 1-acyl-sn-glycerol-3-phosphate acyltransferase alpha (AGPAT1)
5. Water + PA(22:0/i-14:0) => DG(22:0/i-14:0/0:0) + Phosphate; enzyme: Lipin 1 (LPIN1)
6. DG(22:0/i-14:0/0:0) + Isodocosanoyl-CoA => Coenzyme A + TG(22:0/i-14:0/i-22:0); enzyme: Diacylglycerol O-acyltransferase 1 (DGAT1)

Linked pathways
Glycolysis via Dihydroxyacetone phosphate

Proteins
Glycerol-3-phosphate dehydrogenase [NAD(+)], cytoplasmic (GPD1, Q5EA88); Dihydroxyacetone phosphate acyltransferase (GNPAT, A4IF87); Lipin 1 (LPIN1, E1BPE8); Diacylglycerol O-acyltransferase 1 (DGAT1, Q8MK44); 1-acyl-sn-glycerol-3-phosphate acyltransferase alpha (AGPAT1, Q95JH2)

Metabolites
Coenzyme A; DG(22:0/i-14:0/0:0); Dihydroxyacetone phosphate; Docosanoyl-CoA; Glycerol 3-phosphate; Hydrogen Ion; Isodocosanoyl-CoA; Isotetradecanoyl-CoA; LPA(22:0/0:0); NAD; NADH; PA(22:0/i-14:0); Phosphate; TG(22:0/i-14:0/i-22:0); Water

References
PMID 8944226